One subsystem of JX_bin_9_pep (JianfengLiu1/Biohydrogen_GEMs_iMeta), a genome-scale metabolic model of an organism or community that the file does not name: 21 reactions and 19 genes.
The model file names no subsystems; reactions are grouped by the subsystem or pathway that their identifiers have in BiGG, VMH, KEGG or MetaCyc, so a group may be only a fragment of its pathway.

1. Adenylosuccinate synthase, EC 6.3.4.4
   L-Aspartate + GTP + IMP -> N6-(1,2-Dicarboxyethyl)-AMP + GDP + 2 H+ + Phosphate  (cytosol)
   Genes: JX_bin_9_GM000210

2. Adenylsuccinate lyase, EC 4.3.2.2
   N6-(1,2-Dicarboxyethyl)-AMP <-> AMP + Fumarate  (cytosol)
   Genes: JX_bin_9_GM000371

3. Adenylosuccinate lyase, EC 4.3.2.2
   (S)-2-[5-Amino-1-(5-phospho-D-ribosyl)imidazole-4-carboxamido]succinate <-> 5-Amino-1-(5-Phospho-D-ribosyl)imidazole-4-carboxamide + Fumarate  (cytosol)
   Genes: JX_bin_9_GM000371

4. Phosphoribosylaminoimidazolecarboxamide formyltransferase, EC 2.1.2.3
   10-Formyltetrahydrofolate + 5-Amino-1-(5-Phospho-D-ribosyl)imidazole-4-carboxamide <-> 5-Formamido-1-(5-phospho-D-ribosyl)imidazole-4-carboxamide + 5,6,7,8-Tetrahydrofolate  (cytosol)
   Genes: JX_bin_9_GM000743

5. IMP cyclohydrolase, EC 2.1.2.3, 3.5.4.10
   H2O + IMP <-> 5-Formamido-1-(5-phospho-D-ribosyl)imidazole-4-carboxamide  (cytosol)
   Genes: JX_bin_9_GM000743

6. Phosphoribosylglycinamide formyltransferase, EC 2.1.2.2
   10-Formyltetrahydrofolate + N1-(5-Phospho-D-ribosyl)glycinamide <-> N2-Formyl-N1-(5-phospho-D-ribosyl)glycinamide + H+ + 5,6,7,8-Tetrahydrofolate  (cytosol)
   Genes: JX_bin_9_GM000784

7. Phosphoribosylformylglycinamidine synthase, EC 6.3.5.3
   ATP + N2-Formyl-N1-(5-phospho-D-ribosyl)glycinamide + L-Glutamine + H2O -> ADP + 2-(Formamido)-N1-(5-phospho-D-ribosyl)acetamidine + L-Glutamate + 2 H+ + Phosphate  (cytosol)
   Genes: JX_bin_9_GM000388

8. Phosphoribosylaminoimidazole synthase, EC 6.3.3.1
   ATP + 2-(Formamido)-N1-(5-phospho-D-ribosyl)acetamidine -> ADP + 5-amino-1-(5-phospho-D-ribosyl)imidazole + H+ + Phosphate  (cytosol)
   Genes: JX_bin_9_GM000784

9. Aspartate carbamoyltransferase, EC 2.1.3.2
   L-Aspartate + Carbamoyl phosphate -> N-Carbamoyl-L-aspartate + H+ + Phosphate  (cytosol)
   Genes: JX_bin_9_GM000456 or JX_bin_9_GM001296 or (JX_bin_9_GM000456 and JX_bin_9_GM000457)

10. Dihydroorotase, EC 3.5.2.3
   (S)-Dihydroorotate + H2O <-> N-Carbamoyl-L-aspartate + H+  (cytosol)
   Genes: JX_bin_9_GM000108 or JX_bin_9_GM001296

11. Dihydroorotic acid (menaquinone-8)
   (S)-Dihydroorotate + Menaquinone 8 -> Menaquinol 8 + Orotate  (cytosol)
   Genes: JX_bin_9_GM000293 or (JX_bin_9_GM000293 and JX_bin_9_GM000294)

12. Orotate phosphoribosyltransferase, EC 2.4.2.10
   Orotidine 5'-phosphate + Diphosphate <-> Orotate + 5-Phospho-alpha-D-ribose 1-diphosphate  (cytosol)
   Genes: JX_bin_9_GM001386

13. Glutamine phosphoribosyldiphosphate amidotransferase, EC 2.4.2.14
   L-Glutamine + H2O + 5-Phospho-alpha-D-ribose 1-diphosphate -> L-Glutamate + Diphosphate + 5-Phospho-beta-D-ribosylamine  (cytosol)
   Genes: JX_bin_9_GM001294

14. Phosphoribosylglycinamide synthase, EC 6.3.4.13
   ATP + Glycine + 5-Phospho-beta-D-ribosylamine <-> ADP + N1-(5-Phospho-D-ribosyl)glycinamide + H+ + Phosphate  (cytosol)
   Genes: JX_bin_9_GM000042 or JX_bin_9_GM000784

15. Dihydoorotic acid dehydrogenase  irreversible, EC 1.3.99.11
   (S)-Dihydroorotate + O2 -> Hydrogen peroxide + Orotate  (cytosol)
   Genes: JX_bin_9_GM000293 and JX_bin_9_GM000294

16. IMP dehydrogenase, EC 1.1.1.205
   H2O + IMP + NAD+ -> H+ + NADH + Xanthosine 5'-phosphate  (cytosol)
   Genes: JX_bin_9_GM000748

17. GMP synthase, EC 6.3.5.2
   ATP + Ammonium + Xanthosine 5'-phosphate -> AMP + GMP + 2 H+ + Diphosphate  (cytosol)
   Genes: JX_bin_9_GM000279

18. Guanylate kinase  GMPdATP, EC 2.7.4.8
   DATP + GMP <-> DADP + GDP  (cytosol)
   Genes: JX_bin_9_GM001282

19. GMP synthase, EC 6.3.5.2
   ATP + L-Glutamine + H2O + Xanthosine 5'-phosphate -> AMP + L-Glutamate + GMP + 2 H+ + Diphosphate  (cytosol)
   Genes: JX_bin_9_GM000279

20. Orotidine-5'-phosphate decarboxylase, EC 4.1.1.23
   H+ + Orotidine 5'-phosphate -> CO2 + UMP  (cytosol)
   Genes: JX_bin_9_GM001098

21. Phosphoribosylaminoimidazolesuccinocarboxamide synthase, EC 6.3.2.6
   5-amino-1-(5-phospho-D-ribosyl)imidazole-4-carboxylate + L-Aspartate + ATP -> (S)-2-[5-Amino-1-(5-phospho-D-ribosyl)imidazole-4-carboxamido]succinate + ADP + H+ + Phosphate  (cytosol)
   Genes: JX_bin_9_GM000176

Genes: JX_bin_9_GM000371, JX_bin_9_GM000210, JX_bin_9_GM000743, JX_bin_9_GM000456, JX_bin_9_GM001296, JX_bin_9_GM000457, JX_bin_9_GM000293, JX_bin_9_GM000294, JX_bin_9_GM000108, JX_bin_9_GM000784, JX_bin_9_GM001282, JX_bin_9_GM001294, JX_bin_9_GM000279, JX_bin_9_GM000748, JX_bin_9_GM001098, JX_bin_9_GM001386, JX_bin_9_GM000042, JX_bin_9_GM000176, JX_bin_9_GM000388

Subsystem: Purine and Pyrimidine Biosynthesis